SRR9206066.asm1 (Gibbons-Lab/2021_microbiome_course_data): Nicotinate and nicotinamide metabolism
Organism: an organism or community that the file does not name
3 reactions and 2 genes.
The model file names no subsystems; reactions are grouped by the subsystem or pathway that their identifiers have in BiGG, VMH, KEGG or MetaCyc, so a group may be only a fragment of its pathway.

1. L-aspartate oxidase, EC 1.4.1.21
   L-Aspartate + NAD+ => 2 H+ + Iminoaspartate + NADH  (cytosol)
   Genes: k141_44_15

2. L-aspartate oxidase, EC 1.4.1.21
   L-Aspartate + NADP+ => 2 H+ + Iminoaspartate + NADPH  (cytosol)
   Genes: k141_44_15

3. NAPRTase (rev), EC 2.4.2.11
   H+ + Nicotinate + 5-Phospho-alpha-D-ribose 1-diphosphate <=> Nicotinate D-ribonucleotide + Diphosphate  (cytosol)
   Genes: k141_55_157

Genes: k141_44_15, k141_55_157